Pathway: Exopolysaccharide biosynthesis - Chryseobacterium sp. 6424
KEGG pathway chrz00543
Organism: Chryseobacterium sp. 6424 (Prokaryotes > Bacteria > Bacteroidota > Chryseobacterium)
Genes are placed on KEGG's reference pathway by orthology. The organism may not use every step.
Class: Metabolism > Glycan biosynthesis and metabolism

Genes
  CO230_00890: undecaprenyl-phosphate alpha-N-acetylglucosaminyl 1-phosphate transferase [K02851; EC 2.7.8.33, 2.7.8.35]
  CO230_09345: serine acetyltransferase [K00640; EC 2.3.1.30]
  CO230_10880: serine acetyltransferase [K00640; EC 2.3.1.30]
